Model Exported from COBRA Toolbox (hongzhonglu/yeast_GEM_multi_omics_analysis): genome-scale metabolic model of Saccharomyces cerevisiae S288C
File BY4741_Unstressed_1784042189_BY68.xml in the GitHub repository hongzhonglu/yeast_GEM_multi_omics_analysis.

The model has 2690 reactions, 2406 metabolites and 834 genes. Metabolites by compartment: cytoplasm 2406.

Subsystems (reactions, genes):
- Exchange reaction: 273, 0
- Transport [c, e]: 192, 82
- SLIME reaction: 188, 0
- Glycerolipid metabolism: 152, 27
- Inositol phosphate metabolism: 132, 15
- Transport [c, m]: 107, 25
- Glycerophospholipid metabolism: 99, 25
- Transport [erm, lp]: 78, 0
- Transport [c, erm]: 72, 3
- Purine metabolism: 64, 41
- Transport [ce, erm]: 60, 2
- Transport [c, n]: 49, 0
- Pyrimidine metabolism: 46, 33
- Steroid biosynthesis: 42, 19
- Transport [er, g]: 40, 0
- Transport [erm, gm]: 40, 3
- Transport [erm, vm]: 40, 0
- Fatty acid degradation: 39, 5
- Transport [c, v]: 36, 12
- Transport [c, lp]: 34, 0
- Glycine, serine and threonine metabolism: 31, 21
- Transport [c, ce]: 31, 8
- Transport [erm, mm]: 30, 0
- Glycolysis / gluconeogenesis: 29, 41
- Biosynthesis of unsaturated fatty acids: 29, 8
- Transport [c, p]: 29, 3
- Transport [c, er]: 28, 4
- Cysteine and methionine metabolism: 27, 31
- Arginine and proline metabolism: 26, 15
- tRNA metabolism: 26, 26
- Fatty acid biosynthesis: 25, 11
- Terpenoid backbone biosynthesis: 25, 11
- Fatty acid ester pathway: 25, 24
- Valine, leucine and isoleucine metabolism: 21, 11
- N-glycan biosynthesis: 19, 26
- Phenylalanine, tyrosine and tryptophan biosynthesis: 18, 13
- Citrate cycle (TCA cycle): 18, 24
- Alanine, aspartate and glutamate metabolism: 17, 19
- Complex alcohol metabolism: 17, 14
- Sphingolipid metabolism: 16, 7
- Transport [c, g]: 16, 4
- Nicotinate and nicotinamide metabolism: 15, 17
- Porphyrin and chlorophyll metabolism: 14, 23
- Pentose phosphate pathway: 14, 20
- Transport [c, vm]: 14, 1
- Transport [c, mm]: 14, 0
- Pyruvate metabolism: 13, 16
- Histidine metabolism: 12, 9
- Riboflavin metabolism: 12, 13
- Sulfur metabolism: 12, 12
- Tryptophan metabolism: 12, 12
- Alternate carbon metabolism: 12, 6
- Thiamine metabolism: 12, 8
- Folate biosynthesis: 11, 10
- Oxidative phosphorylation: 11, 54
- Glutathione metabolism: 11, 19
- Pantothenate and coa biosynthesis: 10, 11
- Tyrosine metabolism: 10, 7
- Dipeptidases: 10, 2
- One carbon pool by folate: 9, 9
- Growth: 9, 0
- Starch and sucrose metabolism: 8, 20
- Lysine metabolism: 8, 10
- Arginine biosynthesis: 8, 7
- Transport [erm, n]: 8, 0
- Transport [vm, gm]: 8, 0
- Transport [vm, ce]: 8, 0
- Phenylalanine metabolism: 7, 11
- Amino sugar and nucleotide sugar metabolism: 7, 8
- Galactose metabolism: 7, 3
- Butanoate metabolism: 6, 5
- Fructose and mannose metabolism: 6, 7
- Glyoxylate and dicarboxylate metabolism: 6, 2
- Arachidonic acid metabolism: 6, 1
- Nitrogen metabolism: 6, 2
- Transport [c, gm]: 6, 0
- Pentose and glucuronate interconversions: 5, 1
- Transport [p, m]: 5, 0
- Ubiquinone and other terpenoid-quinone biosynthesis: 4, 1
- Phosphatidylinositol signaling system: 4, 1
- Biotin metabolism: 4, 3
- Beta-alanine metabolism: 4, 3
- Glycosylphosphatidylinositol (gpi)-anchor biosynthesis: 4, 6
- C5-branched dibasic acid metabolism: 4, 3
- Transport [erm, er]: 4, 0
- Transport [m, mm]: 4, 2
- Propanoate metabolism: 3, 2
- Cellular response to anaerobic conditions: 3, 2
- Sphingoglycolipid metabolism: 3, 2
- Vitamin b6 metabolism: 2, 1
- Ascorbate and aldarate metabolism: 2, 1
- Taurine and hypotaurine metabolism: 2, 0
- Transport [m, v]: 1, 2
- Other: 1, 1
- Superoxide metabolism: 1, 1
- Peptidyl-diphthamide biosynthetic process: 1, 1
- Insect hormone biosynthesis: 1, 1

Biomass reaction biomass pseudoreaction: 55.3 ATP + 55.3 H2O + lipid + protein + carbohydrate + RNA + DNA + cofactor + ion => 55.3 ADP + biomass + 55.3 H+ + 55.3 phosphate